One subsystem of universe_grampos (cdanielmachado/carveme), a genome-scale metabolic model of an organism or community that the file does not name: 5 reactions.
The model file names no subsystems; reactions are grouped by the subsystem or pathway that their identifiers have in BiGG, VMH, KEGG or MetaCyc, so a group may be only a fragment of its pathway.

reaction | equation | compartment | EC | gene rule | PMID
Alpha-glucuronidase, de-branching xylan | H2O + Xylan (4 backbone units, 1 glcur side chain) ⇌ D-Glucuronate + Xylotetraose | cytosol | - | - | -
Exo-xylosidase | 3 H2O + Xylotetraose ⇌ 4 D-Xylose | cytosol | - | - | -
Exo-xylosidase | 2 H2O + Xylotriose ⇌ 3 D-Xylose | cytosol | - | - | -
Exo-xylosidase | H2O + Xylobiose ⇌ 2 D-Xylose | cytosol | - | - | -
Xylanase (endo-acting) (extracellular) | H2O + Xylan (8 backbone units, 2 glcur side chain) → 2 Xylan (4 backbone units, 1 glcur side chain) | extracellular space | - | - | -

Subsystem: Xylan Metabolism